One subsystem of AGORA2 Salmonella enterica subsp enterica serovar Enteritidis str CDC 2010K 1791, a genome-scale metabolic model of Salmonella enterica subsp enterica serovar Enteritidis str CDC 2010K 1791, version 2.01: 14 reactions and 17 genes.

- 3-Hydroxyphenylacetate + proton + Nicotinamide adenine dinucleotide - reduced + O2 -> (3,4-dihydroxyphenyl)acetate + Water + Nicotinamide adenine dinucleotide in the cytosol. 3-Hydroxyphenylacetate,NADH:oxygen oxidoreductase (3-hydroxylating) (EC 1.14.13.3), encoded by SEEE1791_RS33300.
- (3,4-dihydroxyphenyl)acetate + O2 -> 5-Carboxymethyl-2-hydroxymuconate semialdehyde + proton in the cytosol. 3,4-dihydroxyphenylacetate 2,3-dioxygenase (EC 1.13.11.15), encoded by SEEE1791_RS33320.
- 5-Carboxymethyl-2-hydroxymuconate semialdehyde + Water + Nicotinamide adenine dinucleotide -> 5-Carboxymethyl-2-hydroxymuconate + 2 proton + Nicotinamide adenine dinucleotide - reduced in the cytosol. 4 carboxy 2 hydroxymuconate 6 semialdehyde dehydrogenase (EC 1.1.1.312), encoded by SEEE1791_RS33315.
- 5-Carboxymethyl-2-hydroxymuconate <-> 5-Carboxy-2-oxohept-3-enedioate in the cytosol. 5 carboxymethyl 2 hydroxymuconate delta isomerase (EC 5.3.3.10), encoded by SEEE1791_RS33325.
- 5-Carboxy-2-oxohept-3-enedioate + proton -> 2-Hydroxyhepta-2-4-dienedioate + Carbon dioxide in the cytosol. 5 carboxy 2 oxohept 3 enedioate decarboxylation (EC 4.1.1.68), encoded by SEEE1791_RS33310.
- 2-Hydroxyhepta-2-4-dienedioate <-> 2-Oxohept-3-ene-1,7-dioate in the cytosol. 2-hydroxyhepta-2,4-diene-1,7-dioate isomerase (EC 4.1.1.68), encoded by SEEE1791_RS33310.
- 2-Oxohept-3-ene-1,7-dioate + Water -> 2,4-Dihydroxyhept-2-enedioate in the cytosol. 2-oxo-hept-3-ene-1,7-dioate hydratase (EC 4.2.1.-), encoded by SEEE1791_RS33330.
- 2,4-Dihydroxyhept-2-enedioate -> Pyruvate + Succinic semialdehyde in the cytosol. 2,4-dihydroxyhept-2-ene-1,7-dioic acid aldolase (EC 4.1.2.52), encoded by SEEE1791_RS33335.
- 4-hydroxyphenylacetate + proton + Nicotinamide adenine dinucleotide - reduced + O2 -> (3,4-dihydroxyphenyl)acetate + Water + Nicotinamide adenine dinucleotide in the cytosol. 4-hydroxyphenylacetate,nadh[c]:oxygen oxidoreductase (3-hydroxylating) (EC 1.14.13.3), encoded by SEEE1791_RS33300.
- L-Arogenate + Nicotinamide adenine dinucleotide <-> Carbon dioxide + Nicotinamide adenine dinucleotide - reduced + L-tyrosine in the cytosol. Arogenate dehydrogenase (NAD+) (EC 1.3.1.43), encoded by 886728.3.4105_10_23.peg.
- S-Adenosyl-L-methionine + Nicotinamide adenine dinucleotide phosphate - reduced + L-tyrosine <-> 5-Deoxyadenosine + proton + Iminoglycine + L-methionine + Nicotinamide adenine dinucleotide phosphate + p-Cresol in the cytosol. 2-iminoacetate synthase, encoded by 886728.3.16.peg.
- 2-Oxoglutarate + L-tyrosine <-> 3-(4-hydroxyphenyl)pyruvate + L-glutamate in the cytosol. Tyrosine Transaminase (EC 2.6.1.1, 2.6.1.5, 2.6.1.57, 2.6.1.9), encoded by 886728.3.1695_21.peg or 886728.3.1942_21.peg or 886728.3.2539_21.peg or 886728.3.2583_21.peg or 886728.3.3278_20.peg or 886728.3.3908_16.peg or 886728.3.4213_21.peg.
- Nicotinamide adenine dinucleotide + Prephenate -> 3-(4-hydroxyphenyl)pyruvate + Carbon dioxide + Nicotinamide adenine dinucleotide - reduced in the cytosol. prephenate dehydrogenase (EC 1.3.1.12), encoded by 886728.3.4105_10_23.peg.
- Nicotinamide adenine dinucleotide phosphate + Prephenate -> 3-(4-hydroxyphenyl)pyruvate + Carbon dioxide + Nicotinamide adenine dinucleotide phosphate - reduced in the cytosol. PrephenateNADP+ oxidoreductase(decarboxylating) (EC 1.3.1.13), encoded by SEEE1791_RS43025.

Genes: 886728.3.16.peg, SEEE1791_RS33300, SEEE1791_RS33315, SEEE1791_RS33310, SEEE1791_RS33325, SEEE1791_RS33335, SEEE1791_RS33320, 886728.3.4105_10_23.peg, SEEE1791_RS33330, SEEE1791_RS43025, 886728.3.1695_21.peg, 886728.3.1942_21.peg, 886728.3.2539_21.peg, 886728.3.2583_21.peg, 886728.3.3278_20.peg, 886728.3.3908_16.peg, 886728.3.4213_21.peg

Subsystem: Tyrosine metabolism